# Metabolic pathways - Camelus dromedarius (Arabian camel) (part 1 of 14)
KEGG pathway cdk01100
Organism: Camelus dromedarius (Arabian camel) (Eukaryotes > Animals > Mammals > Artiodactyla)
Projected from a reference pathway through KEGG orthologs, so not all of it need apply to this organism.
Class: Pathway map

## Fatty acid biosynthesis, elongation (module M00083, complete in this genome)
1) Acetyl-[acyl-carrier protein] + Malonyl-[acyl-carrier protein] <=> Acetoacetyl-[acp]. Acetyl-[acyl-carrier protein] + Malonyl-[acyl-carrier protein] <=> Acetoacetyl-[acp] + CO2 + Acyl-carrier protein (R04355, EC 2.3.1.179, 2.3.1.85). Catalysed by fatty acid synthase, animal type: FASN (105102220); 3-oxoacyl-[acyl-carrier-protein] synthase II: OXSM (105095628).
2) Acetoacetyl-[acp] <=> (3R)-3-Hydroxybutanoyl-[acyl-carrier protein]. (3R)-3-Hydroxybutanoyl-[acyl-carrier protein] + NADP+ <=> Acetoacetyl-[acp] + NADPH + H+ (R04533, EC 2.3.1.85, 1.1.1.-). Catalysed by fatty acid synthase, animal type: FASN; carbonyl reductase 4 / 3-oxoacyl-[acyl-carrier protein] reductase beta subunit: CBR4 (105101613).
3) (3R)-3-Hydroxybutanoyl-[acyl-carrier protein] <=> But-2-enoyl-[acyl-carrier protein]. (3R)-3-Hydroxybutanoyl-[acyl-carrier protein] <=> But-2-enoyl-[acyl-carrier protein] + H2O (R04428, EC 2.3.1.85, 4.2.1.-). Catalysed by fatty acid synthase, animal type: FASN; 3-hydroxyacyl-thioester dehydratase, animal type: HTD2 (116158254).
4) But-2-enoyl-[acyl-carrier protein] <=> Butyryl-[acp]. Butyryl-[acp] + NADP+ <=> But-2-enoyl-[acyl-carrier protein] + NADPH + H+ (R04430, EC 2.3.1.85, 1.3.1.-). Catalysed by fatty acid synthase, animal type: FASN; mitochondrial enoyl-[acyl-carrier protein] reductase / trans-2-enoyl-CoA reductase: MECR (105090392).
5) Butyryl-[acp] + Malonyl-[acyl-carrier protein] <=> 3-Oxohexanoyl-[acp]. Butyryl-[acp] + Malonyl-[acyl-carrier protein] <=> 3-Oxohexanoyl-[acp] + CO2 + Acyl-carrier protein (R04952, EC 2.3.1.179, 2.3.1.85). Catalysed by fatty acid synthase, animal type: FASN; 3-oxoacyl-[acyl-carrier-protein] synthase II: OXSM.
6) 3-Oxohexanoyl-[acp] <=> (3R)-3-Hydroxyhexanoyl-[acyl-carrier protein]. (3R)-3-Hydroxyhexanoyl-[acyl-carrier protein] + NADP+ <=> 3-Oxohexanoyl-[acp] + NADPH + H+ (R04953, EC 2.3.1.85, 1.1.1.-). Catalysed by fatty acid synthase, animal type: FASN; carbonyl reductase 4 / 3-oxoacyl-[acyl-carrier protein] reductase beta subunit: CBR4.
7) (3R)-3-Hydroxyhexanoyl-[acyl-carrier protein] <=> trans-Hex-2-enoyl-[acp]. (3R)-3-Hydroxyhexanoyl-[acyl-carrier protein] <=> trans-Hex-2-enoyl-[acp] + H2O (R04954, EC 2.3.1.85, 4.2.1.-). Catalysed by fatty acid synthase, animal type: FASN; 3-hydroxyacyl-thioester dehydratase, animal type: HTD2.
8) trans-Hex-2-enoyl-[acp] <=> Hexanoyl-[acp]. Hexanoyl-[acp] + NADP+ <=> trans-Hex-2-enoyl-[acp] + NADPH + H+ (R04956, EC 2.3.1.85, 1.3.1.-). Catalysed by fatty acid synthase, animal type: FASN; mitochondrial enoyl-[acyl-carrier protein] reductase / trans-2-enoyl-CoA reductase: MECR.
9) Hexanoyl-[acp] + Malonyl-[acyl-carrier protein] <=> 3-Oxooctanoyl-[acp]. Hexanoyl-[acp] + Malonyl-[acyl-carrier protein] <=> 3-Oxooctanoyl-[acp] + CO2 + Acyl-carrier protein (R04957, EC 2.3.1.179, 2.3.1.85). Catalysed by fatty acid synthase, animal type: FASN; 3-oxoacyl-[acyl-carrier-protein] synthase II: OXSM.
10) 3-Oxooctanoyl-[acp] <=> (3R)-3-Hydroxyoctanoyl-[acyl-carrier protein]. (3R)-3-Hydroxyoctanoyl-[acyl-carrier protein] + NADP+ <=> 3-Oxooctanoyl-[acp] + NADPH + H+ (R04536, EC 2.3.1.85, 1.1.1.-). Catalysed by fatty acid synthase, animal type: FASN; carbonyl reductase 4 / 3-oxoacyl-[acyl-carrier protein] reductase beta subunit: CBR4.
11) (3R)-3-Hydroxyoctanoyl-[acyl-carrier protein] <=> trans-Oct-2-enoyl-[acp]. (3R)-3-Hydroxyoctanoyl-[acyl-carrier protein] <=> trans-Oct-2-enoyl-[acp] + H2O (R04537, EC 2.3.1.85, 4.2.1.-). Catalysed by fatty acid synthase, animal type: FASN; 3-hydroxyacyl-thioester dehydratase, animal type: HTD2.
12) trans-Oct-2-enoyl-[acp] <=> Octanoyl-[acp]. Octanoyl-[acp] + NADP+ <=> trans-Oct-2-enoyl-[acp] + NADPH + H+ (R04959, EC 2.3.1.85, 1.3.1.-). Catalysed by fatty acid synthase, animal type: FASN; mitochondrial enoyl-[acyl-carrier protein] reductase / trans-2-enoyl-CoA reductase: MECR.
13) Octanoyl-[acp] + Malonyl-[acyl-carrier protein] <=> 3-Oxodecanoyl-[acp]. Octanoyl-[acp] + Malonyl-[acyl-carrier protein] <=> 3-Oxodecanoyl-[acp] + CO2 + Acyl-carrier protein (R04960, EC 2.3.1.179, 2.3.1.85). Catalysed by fatty acid synthase, animal type: FASN; 3-oxoacyl-[acyl-carrier-protein] synthase II: OXSM.
14) 3-Oxodecanoyl-[acp] <=> (3R)-3-Hydroxydecanoyl-[acyl-carrier protein]. (3R)-3-Hydroxydecanoyl-[acyl-carrier protein] + NADP+ <=> 3-Oxodecanoyl-[acp] + NADPH (R04534, EC 2.3.1.85, 1.1.1.-). Catalysed by fatty acid synthase, animal type: FASN; carbonyl reductase 4 / 3-oxoacyl-[acyl-carrier protein] reductase beta subunit: CBR4.
15) (3R)-3-Hydroxydecanoyl-[acyl-carrier protein] <=> trans-Dec-2-enoyl-[acp]. (3R)-3-Hydroxydecanoyl-[acyl-carrier protein] <=> trans-Dec-2-enoyl-[acp] + H2O (R04535, EC 2.3.1.85, 4.2.1.-). Catalysed by fatty acid synthase, animal type: FASN; 3-hydroxyacyl-thioester dehydratase, animal type: HTD2.
16) trans-Dec-2-enoyl-[acp] <=> Decanoyl-[acp]. Decanoyl-[acp] + NADP+ <=> trans-Dec-2-enoyl-[acp] + NADPH + H+ (R04962, EC 2.3.1.85, 1.3.1.-). Catalysed by fatty acid synthase, animal type: FASN; mitochondrial enoyl-[acyl-carrier protein] reductase / trans-2-enoyl-CoA reductase: MECR.
17) Decanoyl-[acp] + Malonyl-[acyl-carrier protein] <=> 3-Oxododecanoyl-[acp]. Decanoyl-[acp] + Malonyl-[acyl-carrier protein] <=> 3-Oxododecanoyl-[acp] + CO2 + Acyl-carrier protein (R04963, EC 2.3.1.179, 2.3.1.85). Catalysed by fatty acid synthase, animal type: FASN; 3-oxoacyl-[acyl-carrier-protein] synthase II: OXSM.
18) 3-Oxododecanoyl-[acp] <=> (3R)-3-Hydroxydodecanoyl-[acyl-carrier protein]. (3R)-3-Hydroxydodecanoyl-[acyl-carrier protein] + NADP+ <=> 3-Oxododecanoyl-[acp] + NADPH + H+ (R04964, EC 2.3.1.85, 1.1.1.-). Catalysed by fatty acid synthase, animal type: FASN; carbonyl reductase 4 / 3-oxoacyl-[acyl-carrier protein] reductase beta subunit: CBR4.
19) (3R)-3-Hydroxydodecanoyl-[acyl-carrier protein] <=> trans-Dodec-2-enoyl-[acp]. (3R)-3-Hydroxydodecanoyl-[acyl-carrier protein] <=> trans-Dodec-2-enoyl-[acp] + H2O (R04965, EC 2.3.1.85, 4.2.1.-). Catalysed by fatty acid synthase, animal type: FASN; 3-hydroxyacyl-thioester dehydratase, animal type: HTD2.
20) trans-Dodec-2-enoyl-[acp] <=> Dodecanoyl-[acyl-carrier protein]. Dodecanoyl-[acyl-carrier protein] + NADP+ <=> trans-Dodec-2-enoyl-[acp] + NADPH + H+ (R04725, EC 2.3.1.85, 1.3.1.-). Catalysed by fatty acid synthase, animal type: FASN; mitochondrial enoyl-[acyl-carrier protein] reductase / trans-2-enoyl-CoA reductase: MECR.
21) Dodecanoyl-[acyl-carrier protein] + Malonyl-[acyl-carrier protein] <=> 3-Oxotetradecanoyl-[acp]. Dodecanoyl-[acyl-carrier protein] + Malonyl-[acyl-carrier protein] <=> 3-Oxotetradecanoyl-[acp] + CO2 + Acyl-carrier protein (R04726, EC 2.3.1.179, 2.3.1.85). Catalysed by fatty acid synthase, animal type: FASN; 3-oxoacyl-[acyl-carrier-protein] synthase II: OXSM.
22) 3-Oxotetradecanoyl-[acp] <=> (3R)-3-Hydroxytetradecanoyl-[acyl-carrier protein]. (3R)-3-Hydroxytetradecanoyl-[acyl-carrier protein] + NADP+ <=> 3-Oxotetradecanoyl-[acp] + NADPH + H+ (R04566, EC 2.3.1.85, 1.1.1.-). Catalysed by fatty acid synthase, animal type: FASN; carbonyl reductase 4 / 3-oxoacyl-[acyl-carrier protein] reductase beta subunit: CBR4.
23) (3R)-3-Hydroxytetradecanoyl-[acyl-carrier protein] <=> trans-Tetradec-2-enoyl-[acp]. (3R)-3-Hydroxytetradecanoyl-[acyl-carrier protein] <=> trans-Tetradec-2-enoyl-[acp] + H2O (R04568, EC 2.3.1.85, 4.2.1.-). Catalysed by fatty acid synthase, animal type: FASN; 3-hydroxyacyl-thioester dehydratase, animal type: HTD2.
24) trans-Tetradec-2-enoyl-[acp] <=> Tetradecanoyl-[acp]. Tetradecanoyl-[acp] + NADP+ <=> trans-Tetradec-2-enoyl-[acp] + NADPH + H+ (R04967, EC 2.3.1.85, 1.3.1.-). Catalysed by fatty acid synthase, animal type: FASN; mitochondrial enoyl-[acyl-carrier protein] reductase / trans-2-enoyl-CoA reductase: MECR.
25) Tetradecanoyl-[acp] + Malonyl-[acyl-carrier protein] <=> 3-Oxohexadecanoyl-[acp]. Tetradecanoyl-[acp] + Malonyl-[acyl-carrier protein] <=> 3-Oxohexadecanoyl-[acp] + CO2 + Acyl-carrier protein (R04968, EC 2.3.1.179, 2.3.1.85). Catalysed by fatty acid synthase, animal type: FASN; 3-oxoacyl-[acyl-carrier-protein] synthase II: OXSM.
26) 3-Oxohexadecanoyl-[acp] <=> (3R)-3-Hydroxypalmitoyl-[acyl-carrier protein]. (3R)-3-Hydroxypalmitoyl-[acyl-carrier protein] + NADP+ <=> 3-Oxohexadecanoyl-[acp] + NADPH + H+ (R04543, EC 2.3.1.85, 1.1.1.-). Catalysed by fatty acid synthase, animal type: FASN; carbonyl reductase 4 / 3-oxoacyl-[acyl-carrier protein] reductase beta subunit: CBR4.
27) (3R)-3-Hydroxypalmitoyl-[acyl-carrier protein] <=> trans-Hexadec-2-enoyl-[acp]. (3R)-3-Hydroxypalmitoyl-[acyl-carrier protein] <=> trans-Hexadec-2-enoyl-[acp] + H2O (R04544, EC 2.3.1.85, 4.2.1.-). Catalysed by fatty acid synthase, animal type: FASN; 3-hydroxyacyl-thioester dehydratase, animal type: HTD2.
28) trans-Hexadec-2-enoyl-[acp] <=> Hexadecanoyl-[acp]. Hexadecanoyl-[acp] + NADP+ <=> trans-Hexadec-2-enoyl-[acp] + NADPH + H+ (R04970, EC 2.3.1.85, 1.3.1.-). Catalysed by fatty acid synthase, animal type: FASN; mitochondrial enoyl-[acyl-carrier protein] reductase / trans-2-enoyl-CoA reductase: MECR.

## beta-Oxidation (module M00087, complete in this genome)
1) Palmitoyl-CoA <=> trans-Hexadec-2-enoyl-CoA. Palmitoyl-CoA + FAD <=> trans-Hexadec-2-enoyl-CoA + FADH2 (R01279, EC 1.3.3.6, 1.3.8.7, 1.3.8.8, 1.3.8.9). Catalysed by acyl-CoA oxidase: ACOX3 (105103342), ACOX1 (105105527); acyl-CoA dehydrogenase: ACADM (105096653); long-chain-acyl-CoA dehydrogenase: ACADL (105101591); very long chain acyl-CoA dehydrogenase: ACADVL (105103048).
2) trans-Hexadec-2-enoyl-CoA <=> (S)-3-Hydroxyhexadecanoyl-CoA. (S)-3-Hydroxyhexadecanoyl-CoA <=> trans-Hexadec-2-enoyl-CoA + H2O (R04738, EC 4.2.1.17). Catalysed by enoyl-CoA hydratase: ECHS1 (105104592); enoyl-CoA hydratase / 3-hydroxyacyl-CoA dehydrogenase / 3,2-trans-enoyl-CoA isomerase: EHHADH (105085864); enoyl-CoA hydratase / long-chain 3-hydroxyacyl-CoA dehydrogenase: HADHA (105098509).
3) (S)-3-Hydroxyhexadecanoyl-CoA <=> 3-Oxopalmitoyl-CoA. (S)-3-Hydroxyhexadecanoyl-CoA + NAD+ <=> 3-Oxopalmitoyl-CoA + NADH + H+ (R04737, EC 1.1.1.211, 1.1.1.35). Catalysed by 3-hydroxyacyl-CoA dehydrogenase: HADH (105105288); enoyl-CoA hydratase / 3-hydroxyacyl-CoA dehydrogenase / 3,2-trans-enoyl-CoA isomerase: EHHADH; enoyl-CoA hydratase / long-chain 3-hydroxyacyl-CoA dehydrogenase: HADHA.
4) 3-Oxopalmitoyl-CoA <=> Tetradecanoyl-CoA + Acetyl-CoA. Tetradecanoyl-CoA + Acetyl-CoA <=> CoA + 3-Oxopalmitoyl-CoA (R03991, EC 2.3.1.16). Catalysed by acetyl-CoA acyltransferase 2: ACAA2 (105103279); acetyl-CoA acyltransferase: HADHB (105098512); acetyl-CoA acyltransferase 1: ACAA1 (105090693).
5) Tetradecanoyl-CoA <=> trans-Tetradec-2-enoyl-CoA. Tetradecanoyl-CoA + FAD <=> trans-Tetradec-2-enoyl-CoA + FADH2 (R03990, EC 1.3.3.6, 1.3.8.7, 1.3.8.8, 1.3.8.9). Catalysed by acyl-CoA oxidase: ACOX3, ACOX1; acyl-CoA dehydrogenase: ACADM; long-chain-acyl-CoA dehydrogenase: ACADL; very long chain acyl-CoA dehydrogenase: ACADVL.
6) trans-Tetradec-2-enoyl-CoA <=> (S)-3-Hydroxytetradecanoyl-CoA. (S)-3-Hydroxytetradecanoyl-CoA <=> trans-Tetradec-2-enoyl-CoA + H2O (R04740, EC 4.2.1.17). Catalysed by enoyl-CoA hydratase: ECHS1; enoyl-CoA hydratase / 3-hydroxyacyl-CoA dehydrogenase / 3,2-trans-enoyl-CoA isomerase: EHHADH; enoyl-CoA hydratase / long-chain 3-hydroxyacyl-CoA dehydrogenase: HADHA.
7) (S)-3-Hydroxytetradecanoyl-CoA <=> 3-Oxotetradecanoyl-CoA. (S)-3-Hydroxytetradecanoyl-CoA + NAD+ <=> 3-Oxotetradecanoyl-CoA + NADH (R04739, EC 1.1.1.211, 1.1.1.35). Catalysed by 3-hydroxyacyl-CoA dehydrogenase: HADH; enoyl-CoA hydratase / 3-hydroxyacyl-CoA dehydrogenase / 3,2-trans-enoyl-CoA isomerase: EHHADH; enoyl-CoA hydratase / long-chain 3-hydroxyacyl-CoA dehydrogenase: HADHA.
8) 3-Oxotetradecanoyl-CoA <=> Lauroyl-CoA + Acetyl-CoA. Lauroyl-CoA + Acetyl-CoA <=> CoA + 3-Oxotetradecanoyl-CoA (R03858, EC 2.3.1.16). Catalysed by acetyl-CoA acyltransferase 2: ACAA2; acetyl-CoA acyltransferase: HADHB; acetyl-CoA acyltransferase 1: ACAA1.
9) Lauroyl-CoA <=> 2-trans-Dodecenoyl-CoA. Lauroyl-CoA + FAD <=> 2-trans-Dodecenoyl-CoA + FADH2 (R03857, EC 1.3.3.6, 1.3.8.7, 1.3.8.8). Catalysed by acyl-CoA oxidase: ACOX3, ACOX1; acyl-CoA dehydrogenase: ACADM; long-chain-acyl-CoA dehydrogenase: ACADL.
10) 2-trans-Dodecenoyl-CoA <=> (S)-3-Hydroxydodecanoyl-CoA. (S)-3-Hydroxydodecanoyl-CoA <=> 2-trans-Dodecenoyl-CoA + H2O (R04170, EC 4.2.1.17). Catalysed by enoyl-CoA hydratase: ECHS1; enoyl-CoA hydratase / 3-hydroxyacyl-CoA dehydrogenase / 3,2-trans-enoyl-CoA isomerase: EHHADH; enoyl-CoA hydratase / long-chain 3-hydroxyacyl-CoA dehydrogenase: HADHA.
11) (S)-3-Hydroxydodecanoyl-CoA <=> 3-Oxododecanoyl-CoA. (S)-3-Hydroxydodecanoyl-CoA + NAD+ <=> 3-Oxododecanoyl-CoA + NADH + H+ (R04741, EC 1.1.1.211, 1.1.1.35). Catalysed by 3-hydroxyacyl-CoA dehydrogenase: HADH; enoyl-CoA hydratase / 3-hydroxyacyl-CoA dehydrogenase / 3,2-trans-enoyl-CoA isomerase: EHHADH; enoyl-CoA hydratase / long-chain 3-hydroxyacyl-CoA dehydrogenase: HADHA.
12) 3-Oxododecanoyl-CoA <=> Decanoyl-CoA + Acetyl-CoA. Decanoyl-CoA + Acetyl-CoA <=> CoA + 3-Oxododecanoyl-CoA (R04742, EC 2.3.1.16). Catalysed by acetyl-CoA acyltransferase 2: ACAA2; acetyl-CoA acyltransferase: HADHB; acetyl-CoA acyltransferase 1: ACAA1.
13) Decanoyl-CoA <=> trans-Dec-2-enoyl-CoA. Decanoyl-CoA + FAD <=> trans-Dec-2-enoyl-CoA + FADH2 (R04754, EC 1.3.3.6, 1.3.8.7, 1.3.8.8). Catalysed by acyl-CoA oxidase: ACOX3, ACOX1; acyl-CoA dehydrogenase: ACADM; long-chain-acyl-CoA dehydrogenase: ACADL.
14) trans-Dec-2-enoyl-CoA <=> (S)-Hydroxydecanoyl-CoA. (S)-Hydroxydecanoyl-CoA <=> trans-Dec-2-enoyl-CoA + H2O (R04744, EC 4.2.1.17). Catalysed by enoyl-CoA hydratase: ECHS1; enoyl-CoA hydratase / 3-hydroxyacyl-CoA dehydrogenase / 3,2-trans-enoyl-CoA isomerase: EHHADH; enoyl-CoA hydratase / long-chain 3-hydroxyacyl-CoA dehydrogenase: HADHA.
15) (S)-Hydroxydecanoyl-CoA <=> 3-Oxodecanoyl-CoA. (S)-Hydroxydecanoyl-CoA + NAD+ <=> 3-Oxodecanoyl-CoA + NADH + H+ (R04743, EC 1.1.1.211, 1.1.1.35). Catalysed by 3-hydroxyacyl-CoA dehydrogenase: HADH; enoyl-CoA hydratase / 3-hydroxyacyl-CoA dehydrogenase / 3,2-trans-enoyl-CoA isomerase: EHHADH; enoyl-CoA hydratase / long-chain 3-hydroxyacyl-CoA dehydrogenase: HADHA.
16) 3-Oxodecanoyl-CoA <=> Octanoyl-CoA + Acetyl-CoA. Octanoyl-CoA + Acetyl-CoA <=> CoA + 3-Oxodecanoyl-CoA (R03778, EC 2.3.1.16). Catalysed by acetyl-CoA acyltransferase 2: ACAA2; acetyl-CoA acyltransferase: HADHB; acetyl-CoA acyltransferase 1: ACAA1.
17) Octanoyl-CoA <=> trans-Oct-2-enoyl-CoA. Octanoyl-CoA + FAD <=> trans-Oct-2-enoyl-CoA + FADH2 (R03777, EC 1.3.3.6, 1.3.8.7, 1.3.8.8). Catalysed by acyl-CoA oxidase: ACOX3, ACOX1; acyl-CoA dehydrogenase: ACADM; long-chain-acyl-CoA dehydrogenase: ACADL.
18) trans-Oct-2-enoyl-CoA <=> (S)-3-Hydroxyoctanoyl-CoA. (S)-3-Hydroxyoctanoyl-CoA <=> trans-Oct-2-enoyl-CoA + H2O (R04746, EC 4.2.1.17). Catalysed by enoyl-CoA hydratase: ECHS1; enoyl-CoA hydratase / 3-hydroxyacyl-CoA dehydrogenase / 3,2-trans-enoyl-CoA isomerase: EHHADH; enoyl-CoA hydratase / long-chain 3-hydroxyacyl-CoA dehydrogenase: HADHA.
19) (S)-3-Hydroxyoctanoyl-CoA <=> 3-Oxooctanoyl-CoA. (S)-3-Hydroxyoctanoyl-CoA + NAD+ <=> 3-Oxooctanoyl-CoA + NADH + H+ (R04745, EC 1.1.1.211, 1.1.1.35). Catalysed by 3-hydroxyacyl-CoA dehydrogenase: HADH; enoyl-CoA hydratase / 3-hydroxyacyl-CoA dehydrogenase / 3,2-trans-enoyl-CoA isomerase: EHHADH; enoyl-CoA hydratase / long-chain 3-hydroxyacyl-CoA dehydrogenase: HADHA.
20) 3-Oxooctanoyl-CoA <=> Hexanoyl-CoA + Acetyl-CoA. Hexanoyl-CoA + Acetyl-CoA <=> CoA + 3-Oxooctanoyl-CoA (R04747, EC 2.3.1.16). Catalysed by acetyl-CoA acyltransferase 2: ACAA2; acetyl-CoA acyltransferase: HADHB; acetyl-CoA acyltransferase 1: ACAA1.
21) Hexanoyl-CoA <=> trans-Hex-2-enoyl-CoA. Hexanoyl-CoA + FAD <=> trans-Hex-2-enoyl-CoA + FADH2 (R04751, EC 1.3.3.6, 1.3.8.1, 1.3.8.5, 1.3.8.7, 1.3.8.8). Catalysed by acyl-CoA oxidase: ACOX3, ACOX1; butyryl-CoA dehydrogenase: ACADS (105101985); acyl-CoA dehydrogenase: ACADM; long-chain-acyl-CoA dehydrogenase: ACADL; short-chain 2-methylacyl-CoA dehydrogenase: ACADSB (105085769).
22) trans-Hex-2-enoyl-CoA <=> (S)-Hydroxyhexanoyl-CoA. (S)-Hydroxyhexanoyl-CoA <=> trans-Hex-2-enoyl-CoA + H2O (R04749, EC 4.2.1.17). Catalysed by enoyl-CoA hydratase: ECHS1; enoyl-CoA hydratase / 3-hydroxyacyl-CoA dehydrogenase / 3,2-trans-enoyl-CoA isomerase: EHHADH; enoyl-CoA hydratase / long-chain 3-hydroxyacyl-CoA dehydrogenase: HADHA.
23) (S)-Hydroxyhexanoyl-CoA <=> 3-Oxohexanoyl-CoA. (S)-Hydroxyhexanoyl-CoA + NAD+ <=> 3-Oxohexanoyl-CoA + NADH + H+ (R04748, EC 1.1.1.211, 1.1.1.35). Catalysed by 3-hydroxyacyl-CoA dehydrogenase: HADH; enoyl-CoA hydratase / 3-hydroxyacyl-CoA dehydrogenase / 3,2-trans-enoyl-CoA isomerase: EHHADH; enoyl-CoA hydratase / long-chain 3-hydroxyacyl-CoA dehydrogenase: HADHA.
24) 3-Oxohexanoyl-CoA <=> Butanoyl-CoA + Acetyl-CoA. Acetyl-CoA + Butanoyl-CoA <=> CoA + 3-Oxohexanoyl-CoA (R01177, EC 2.3.1.16, 2.3.1.9). Catalysed by acetyl-CoA C-acetyltransferase: ACAT1 (105096605), ACAT2 (105101767); acetyl-CoA acyltransferase 2: ACAA2; acetyl-CoA acyltransferase: HADHB; acetyl-CoA acyltransferase 1: ACAA1.
25) Butanoyl-CoA <=> Crotonoyl-CoA. Butanoyl-CoA + FAD <=> FADH2 + Crotonoyl-CoA (R01175, EC 1.3.3.6, 1.3.8.1, 1.3.8.7). Catalysed by acyl-CoA oxidase: ACOX3, ACOX1; butyryl-CoA dehydrogenase: ACADS; acyl-CoA dehydrogenase: ACADM; short-chain 2-methylacyl-CoA dehydrogenase: ACADSB.
26) Crotonoyl-CoA <=> (S)-3-Hydroxybutanoyl-CoA. (S)-3-Hydroxybutanoyl-CoA <=> Crotonoyl-CoA + H2O (R03026, EC 4.2.1.17). Catalysed by enoyl-CoA hydratase: ECHS1; enoyl-CoA hydratase / 3-hydroxyacyl-CoA dehydrogenase / 3,2-trans-enoyl-CoA isomerase: EHHADH; enoyl-CoA hydratase / long-chain 3-hydroxyacyl-CoA dehydrogenase: HADHA.
27) (S)-3-Hydroxybutanoyl-CoA <=> Acetoacetyl-CoA. (S)-3-Hydroxybutanoyl-CoA + NAD+ <=> Acetoacetyl-CoA + NADH + H+ (R01975, EC 1.1.1.35). Catalysed by 3-hydroxyacyl-CoA dehydrogenase: HADH; enoyl-CoA hydratase / 3-hydroxyacyl-CoA dehydrogenase / 3,2-trans-enoyl-CoA isomerase: EHHADH.
28) Acetoacetyl-CoA <=> Acetyl-CoA. 2 Acetyl-CoA <=> CoA + Acetoacetyl-CoA (R00238, EC 2.3.1.16, 2.3.1.9). Catalysed by acetyl-CoA C-acetyltransferase: ACAT1, ACAT2; acetyl-CoA acyltransferase 2: ACAA2; acetyl-CoA acyltransferase: HADHB; acetyl-CoA acyltransferase 1: ACAA1.

## Fatty acid elongation in mitochondria (module M00085, complete in this genome)
1) Acyl-CoA + Acetyl-CoA => 3-Oxoacyl-CoA. Acyl-CoA + Acetyl-CoA <=> CoA + 3-Oxoacyl-CoA (R00391, EC 2.3.1.16). Catalysed by acetyl-CoA acyltransferase 2: ACAA2; acetyl-CoA acyltransferase: HADHB.
2) 3-Oxoacyl-CoA => (3S)-3-Hydroxyacyl-CoA. (3S)-3-Hydroxyacyl-CoA + NAD+ <=> 3-Oxoacyl-CoA + NADH + H+ (R01778, EC 1.1.1.211, 1.1.1.35). Catalysed by 3-hydroxyacyl-CoA dehydrogenase: HADH; enoyl-CoA hydratase / long-chain 3-hydroxyacyl-CoA dehydrogenase: HADHA.
3) (3S)-3-Hydroxyacyl-CoA => trans-2,3-Dehydroacyl-CoA. (3S)-3-Hydroxyacyl-CoA <=> trans-2,3-Dehydroacyl-CoA + H2O (R02685, EC 4.2.1.17). Catalysed by enoyl-CoA hydratase: ECHS1; enoyl-CoA hydratase / long-chain 3-hydroxyacyl-CoA dehydrogenase: HADHA.
4) trans-2,3-Dehydroacyl-CoA => Acyl-CoA. Acyl-CoA + NADP+ <=> trans-2,3-Dehydroacyl-CoA + NADPH + H+ (R07162, EC 1.3.1.38). Catalysed by mitochondrial enoyl-[acyl-carrier protein] reductase / trans-2-enoyl-CoA reductase: MECR.
5) From the substrate of step 1: Butanoyl-CoA + Acetyl-CoA <=> 3-Oxohexanoyl-CoA. Reaction R01177 (ACAT1, ACAT2, ACAA2, HADHB, ACAA1), as in step 24 of module M00087.
6) 3-Oxohexanoyl-CoA <=> (S)-Hydroxyhexanoyl-CoA. Reaction R04748 (HADH, EHHADH, HADHA), as in step 23 of module M00087.
7) (S)-Hydroxyhexanoyl-CoA <=> trans-Hex-2-enoyl-CoA. Reaction R04749 (ECHS1, EHHADH, HADHA), as in step 22 of module M00087.
8) trans-Hex-2-enoyl-CoA <=> Hexanoyl-CoA. trans-Hex-2-enoyl-CoA + NADPH + H+ <=> Hexanoyl-CoA + NADP+ (R06985, EC 1.3.1.38). Catalysed by mitochondrial enoyl-[acyl-carrier protein] reductase / trans-2-enoyl-CoA reductase: MECR.
9) Hexanoyl-CoA + Acetyl-CoA <=> 3-Oxooctanoyl-CoA. Reaction R04747 (ACAA2, HADHB, ACAA1), as in step 20 of module M00087.
10) 3-Oxooctanoyl-CoA <=> (S)-3-Hydroxyoctanoyl-CoA. Reaction R04745 (HADH, EHHADH, HADHA), as in step 19 of module M00087.
11) (S)-3-Hydroxyoctanoyl-CoA <=> trans-Oct-2-enoyl-CoA. Reaction R04746 (ECHS1, EHHADH, HADHA), as in step 18 of module M00087.
12) trans-Oct-2-enoyl-CoA <=> Octanoyl-CoA. Octanoyl-CoA + NADP+ <=> trans-Oct-2-enoyl-CoA + NADPH + H+ (R03776, EC 1.3.1.38). Catalysed by mitochondrial enoyl-[acyl-carrier protein] reductase / trans-2-enoyl-CoA reductase: MECR.
13) Octanoyl-CoA + Acetyl-CoA <=> 3-Oxodecanoyl-CoA. Reaction R03778 (ACAA2, HADHB, ACAA1), as in step 16 of module M00087.
14) 3-Oxodecanoyl-CoA <=> (S)-Hydroxydecanoyl-CoA. Reaction R04743 (HADH, EHHADH, HADHA), as in step 15 of module M00087.
15) (S)-Hydroxydecanoyl-CoA <=> trans-Dec-2-enoyl-CoA. Reaction R04744 (ECHS1, EHHADH, HADHA), as in step 14 of module M00087.
16) trans-Dec-2-enoyl-CoA <=> Decanoyl-CoA. Decanoyl-CoA + NADP+ <=> trans-Dec-2-enoyl-CoA + NADPH + H+ (R04753, EC 1.3.1.38). Catalysed by mitochondrial enoyl-[acyl-carrier protein] reductase / trans-2-enoyl-CoA reductase: MECR.
17) Decanoyl-CoA + Acetyl-CoA <=> 3-Oxododecanoyl-CoA. Reaction R04742 (ACAA2, HADHB, ACAA1), as in step 12 of module M00087.
18) 3-Oxododecanoyl-CoA <=> (S)-3-Hydroxydodecanoyl-CoA. Reaction R04741 (HADH, EHHADH, HADHA), as in step 11 of module M00087.
19) (S)-3-Hydroxydodecanoyl-CoA <=> 2-trans-Dodecenoyl-CoA. Reaction R04170 (ECHS1, EHHADH, HADHA), as in step 10 of module M00087.
20) 2-trans-Dodecenoyl-CoA <=> Lauroyl-CoA. Lauroyl-CoA + NADP+ <=> 2-trans-Dodecenoyl-CoA + NADPH + H+ (R03856, EC 1.3.1.38). Catalysed by mitochondrial enoyl-[acyl-carrier protein] reductase / trans-2-enoyl-CoA reductase: MECR.
21) Lauroyl-CoA + Acetyl-CoA <=> 3-Oxotetradecanoyl-CoA. Reaction R03858 (ACAA2, HADHB, ACAA1), as in step 8 of module M00087.
22) 3-Oxotetradecanoyl-CoA <=> (S)-3-Hydroxytetradecanoyl-CoA. Reaction R04739 (HADH, EHHADH, HADHA), as in step 7 of module M00087.
23) (S)-3-Hydroxytetradecanoyl-CoA <=> trans-Tetradec-2-enoyl-CoA. Reaction R04740 (ECHS1, EHHADH, HADHA), as in step 6 of module M00087.
24) trans-Tetradec-2-enoyl-CoA <=> Tetradecanoyl-CoA. Tetradecanoyl-CoA + NADP+ <=> trans-Tetradec-2-enoyl-CoA + NADPH + H+ (R03989, EC 1.3.1.38). Catalysed by mitochondrial enoyl-[acyl-carrier protein] reductase / trans-2-enoyl-CoA reductase: MECR.
25) Tetradecanoyl-CoA + Acetyl-CoA <=> 3-Oxopalmitoyl-CoA. Reaction R03991 (ACAA2, HADHB, ACAA1), as in step 4 of module M00087.
26) 3-Oxopalmitoyl-CoA <=> (S)-3-Hydroxyhexadecanoyl-CoA. Reaction R04737 (HADH, EHHADH, HADHA), as in step 3 of module M00087.
27) (S)-3-Hydroxyhexadecanoyl-CoA <=> trans-Hexadec-2-enoyl-CoA. Reaction R04738 (ECHS1, EHHADH, HADHA), as in step 2 of module M00087.
28) trans-Hexadec-2-enoyl-CoA <=> Palmitoyl-CoA. Palmitoyl-CoA + NADP+ <=> trans-Hexadec-2-enoyl-CoA + NADPH + H+ (R01278, EC 1.3.1.38). Catalysed by mitochondrial enoyl-[acyl-carrier protein] reductase / trans-2-enoyl-CoA reductase: MECR.

## Cholesterol biosynthesis, FPP => cholesterol (module M00101, complete in this genome)
1) trans,trans-Farnesyl diphosphate <=> Presqualene diphosphate. 2 trans,trans-Farnesyl diphosphate <=> Diphosphate + Presqualene diphosphate (R00702, EC 2.5.1.21). Catalysed by farnesyl-diphosphate farnesyltransferase: FDFT1 (105101899).
2) Presqualene diphosphate <=> Squalene. Presqualene diphosphate + NADPH + H+ <=> Diphosphate + Squalene + NADP+ (R02872, EC 2.5.1.21). Catalysed by farnesyl-diphosphate farnesyltransferase: FDFT1.
3) Squalene <=> (S)-2,3-Epoxysqualene. Squalene + Oxygen + [Reduced NADPH---hemoprotein reductase] <=> (S)-2,3-Epoxysqualene + [Oxidized NADPH---hemoprotein reductase] + H2O (R02874, EC 1.14.14.17). Catalysed by squalene monooxygenase: SQLE (105096439).
4) (S)-2,3-Epoxysqualene <=> Lanosterol (R03199, EC 5.4.99.7). Catalysed by lanosterol synthase: LSS (105090588).
5) Lanosterol <=> 4,4-Dimethyl-5alpha-cholesta-8,14,24-trien-3beta-ol. Lanosterol + 3 [Reduced NADPH---hemoprotein reductase] + 3 Oxygen <=> 4,4-Dimethyl-5alpha-cholesta-8,14,24-trien-3beta-ol + Formate + 3 [Oxidized NADPH---hemoprotein reductase] + 4 H2O (R05640, EC 1.14.14.154). Catalysed by sterol 14alpha-demethylase: 105087385.
6) 4,4-Dimethyl-5alpha-cholesta-8,14,24-trien-3beta-ol <=> 14-Demethyllanosterol. 14-Demethyllanosterol + NADP+ <=> 4,4-Dimethyl-5alpha-cholesta-8,14,24-trien-3beta-ol + NADPH + H+ (R05639, EC 1.3.1.70). Catalysed by Delta14-sterol reductase: TM7SF2 (105102615); Delta14-sterol reductase (lamin-B receptor): LBR (105099770).
7) 14-Demethyllanosterol <=> 4alpha-Methylzymosterol-4-carboxylate. 14-Demethyllanosterol + 6 Ferrocytochrome b5 + 3 Oxygen + 6 H+ <=> 4alpha-Methylzymosterol-4-carboxylate + 6 Ferricytochrome b5 + 4 H2O (R07509, EC 1.14.18.9). Catalysed by methylsterol monooxygenase: MSMO1 (105087398).
8) 4alpha-Methylzymosterol-4-carboxylate <=> 3-Keto-4-methylzymosterol. 4alpha-Methylzymosterol-4-carboxylate + NADP+ <=> 3-Keto-4-methylzymosterol + NADPH + H+ + CO2 (R07494, EC 1.1.1.170). Catalysed by sterol-4alpha-carboxylate 3-dehydrogenase (decarboxylating): NSDHL (105104051).
9) 3-Keto-4-methylzymosterol <=> 4alpha-Methylzymosterol. 3-Keto-4-methylzymosterol + NADPH + H+ <=> 4alpha-Methylzymosterol + NADP+ (R07495, EC 1.1.1.270). Catalysed by 17beta-estradiol 17-dehydrogenase / 3beta-hydroxysteroid 3-dehydrogenase: HSD17B7 (105092702).
10) 4alpha-Methylzymosterol <=> 4alpha-Carboxy-5alpha-cholesta-8,24-dien-3beta-ol. 4alpha-Methylzymosterol + 6 Ferrocytochrome b5 + 3 Oxygen + 6 H+ <=> 4alpha-Carboxy-5alpha-cholesta-8,24-dien-3beta-ol + 6 Ferricytochrome b5 + 4 H2O (R12403, EC 1.14.18.9). Catalysed by methylsterol monooxygenase: MSMO1.
11) 4alpha-Carboxy-5alpha-cholesta-8,24-dien-3beta-ol <=> Zymosterone. 4alpha-Carboxy-5alpha-cholesta-8,24-dien-3beta-ol + NADP+ <=> Zymosterone + NADPH + H+ + CO2 (R12404, EC 1.1.1.170). Catalysed by sterol-4alpha-carboxylate 3-dehydrogenase (decarboxylating): NSDHL.
12) Zymosterone <=> Zymosterol. Zymosterone + NADPH + H+ <=> Zymosterol + NADP+ (R12405, EC 1.1.1.270). Catalysed by 17beta-estradiol 17-dehydrogenase / 3beta-hydroxysteroid 3-dehydrogenase: HSD17B7.
13) Zymosterol <=> 5alpha-Cholest-8-en-3beta-ol. Zymosterol + NADPH + H+ <=> 5alpha-Cholest-8-en-3beta-ol + NADP+ (R07498, EC 1.3.1.72). Catalysed by Delta24-sterol reductase: DHCR24 (105092825).
14) 5alpha-Cholest-8-en-3beta-ol <=> Lathosterol. Lathosterol <=> 5alpha-Cholest-8-en-3beta-ol (R03353, EC 5.3.3.5). Catalysed by cholestenol Delta-isomerase: EBP (105103312).
15) Lathosterol <=> 7-Dehydrocholesterol. Lathosterol + 2 Ferrocytochrome b5 + Oxygen + 2 H+ <=> 7-Dehydrocholesterol + 2 Ferricytochrome b5 + 2 H2O (R07215, EC 1.14.19.20). Catalysed by Delta7-sterol 5-desaturase: SC5D (105097554).
16) 7-Dehydrocholesterol <=> Cholesterol. Cholesterol + NAD+ <=> 7-Dehydrocholesterol + NADH + H+ (R01451, EC 1.3.1.21). Catalysed by 7-dehydrocholesterol reductase: DHCR7 (105104565). Alternatively: Cholesterol + NADP+ <=> 7-Dehydrocholesterol + NADPH + H+ (R01456, EC 1.3.1.21). Catalysed by 7-dehydrocholesterol reductase: DHCR7.

## N-glycan precursor biosynthesis (module M00055, complete in this genome)
1) Dolichyl phosphate <=> N-Acetyl-D-glucosaminyldiphosphodolichol. UDP-N-acetyl-alpha-D-glucosamine + Dolichyl phosphate <=> UMP + N-Acetyl-D-glucosaminyldiphosphodolichol (R05969, EC 2.7.8.15). Catalysed by UDP-N-acetylglucosamine--dolichyl-phosphate N-acetylglucosaminephosphotransferase: DPAGT1 (105090149).
2) N-Acetyl-D-glucosaminyldiphosphodolichol <=> N,N'-Chitobiosyldiphosphodolichol. UDP-N-acetyl-D-glucosamine + N-Acetyl-D-glucosaminyldiphosphodolichol <=> UDP + N,N'-Chitobiosyldiphosphodolichol (R05970, EC 2.4.1.141). Catalysed by beta-1,4-N-acetylglucosaminyltransferase: ALG13 (105103129); beta-1,4-N-acetylglucosaminyltransferase: ALG14 (105085181).
3) N,N'-Chitobiosyldiphosphodolichol <=> (GlcNAc)2 (Man)1 (PP-Dol)1. GDP-D-mannose + N,N'-Chitobiosyldiphosphodolichol <=> GDP + G00003 (R05972, EC 2.4.1.142). Catalysed by beta-1,4-mannosyltransferase: ALG1 (105098401).
4) (GlcNAc)2 (Man)1 (PP-Dol)1 <=> (GlcNAc)2 (Man)2 (PP-Dol)1. GDP-D-mannose + G00003 <=> GDP + G00004 (R05973, EC 2.4.1.132). Catalysed by alpha-1,3/alpha-1,6-mannosyltransferase: ALG2 (105086888).
5) (GlcNAc)2 (Man)2 (PP-Dol)1 <=> (GlcNAc)2 (Man)3 (PP-Dol)1. GDP-D-mannose + G00004 <=> GDP + G00005 (R06238, EC 2.4.1.257). Catalysed by alpha-1,3/alpha-1,6-mannosyltransferase: ALG2.
6) (GlcNAc)2 (Man)3 (PP-Dol)1 <=> (GlcNAc)2 (Man)4 (PP-Dol)1. G00005 + GDP-D-mannose <=> G10526 + GDP (R06127, EC 2.4.1.131). Catalysed by alpha-1,2-mannosyltransferase: ALG11 (105090994).
7) (GlcNAc)2 (Man)4 (PP-Dol)1 <=> (GlcNAc)2 (Man)5 (PP-Dol)1. G10526 + GDP-D-mannose <=> G00006 + GDP (R06128, EC 2.4.1.131). Catalysed by alpha-1,2-mannosyltransferase: ALG11.
8) (GlcNAc)2 (Man)5 (PP-Dol)1 <=> (GlcNAc)2 (Man)6 (PP-Dol)1. Dolichyl phosphate D-mannose + G00006 <=> Dolichyl phosphate + G10595 (R06258, EC 2.4.1.258). Catalysed by alpha-1,3-mannosyltransferase: ALG3 (105085886).
